One subsystem of MM130.1 (migp11/consistency-analysis), a genome-scale metabolic model of an organism or community that the file does not name: 9 reactions and 1 gene.

1. chorismate pyruvate-lyase (4-hydroxybenzoate-forming), EC 4.1.3.40
   Chorismate => Pyruvate + 4-Hydroxybenzoate  (cytosol)
   Genes: GENE

2. Hydroxybenzoate octaprenyltransferase, EC 2.5.1.-
   4-Hydroxybenzoate + Farnesylfarnesylgeraniol => 3-Octaprenyl-4-hydroxybenzoate + PPi  (cytosol)
   Genes: GENE

3. Octaprenyl-hydroxybenzoate decarboxylase, EC 4.1.1.-
   3-Octaprenyl-4-hydroxybenzoate + H+ => 2-Octaprenylphenol + CO2  (cytosol)
   Genes: GENE

4. rxn03394, EC 1.14.13.-
   O2 + NADPH + 2-Octaprenylphenol + H+ => NADP + H2O + 2-Octaprenyl-6-hydroxyphenol  (cytosol)
   Genes: GENE

5. 2-octaprenyl-6-hydroxyphenol methylase, EC 2.1.1.64
   S-Adenosyl-L-methionine + 2-Octaprenyl-6-hydroxyphenol => 2-Octaprenyl-6-methoxyphenol + S-Adenosyl-homocysteine + H+  (cytosol)
   Genes: GENE

6. 2-octaprenyl-6-methoxyphenol hydroxylase
   O2 + 2-Octaprenyl-6-methoxyphenol => 2-Octaprenyl-6-methoxy-1,4-benzoquinone + H2O  (cytosol)
   Genes: GENE

7. rxn03397, EC 2.1.1.-
   2-Octaprenyl-6-methoxy-1,4-benzoquinone + S-Adenosyl-L-methionine => H+ + S-Adenosyl-homocysteine + 2-Octaprenyl-3-methyl-6-methoxy-1,4-benzoquinone  (cytosol)
   Genes: GENE

8. 2-Octaprenyl-3-methyl-6-methoxy-1,4-benzoquinone ,NADPH2:oxygen, EC 1.14.13.-
   O2 + NADPH + 2-Octaprenyl-3-methyl-6-methoxy-1,4-benzoquinone => 2-Octaprenyl-3-methyl-5-hydroxy-6-methoxy-1,4-benzoquinone + NADP + H2O  (cytosol)
   Genes: GENE

9. 3-demethylubiquinone-9 3-o-methyltransferase, EC 2.1.1.64
   2-Octaprenyl-3-methyl-5-hydroxy-6-methoxy-1,4-benzoquinone + S-Adenosyl-L-methionine => S-Adenosyl-homocysteine + Ubiquinone-8  (cytosol)
   Genes: GENE

Subsystem: Ubiquinone Biosynthesis